Pathway: Glutathione metabolism - Corynebacterium diphtheriae 241
KEGG pathway cdp00480
Organism: Corynebacterium diphtheriae 241 (Prokaryotes > Bacteria > Actinomycetota > Corynebacterium)
Genes are placed on KEGG's reference pathway by orthology. The organism may not use every step.
Class: Metabolism > Metabolism of other amino acids

[Reactions]
L-Glutamate => gamma-L-Glutamyl-L-cysteine. ATP + L-Glutamate + L-Cysteine <=> ADP + Orthophosphate + gamma-L-Glutamyl-L-cysteine (R00894, EC 6.3.2.2). Catalysed by glutamate---cysteine ligase / carboxylate-amine ligase: CD241_1938.
Glutathione => Glutathione disulfide. Hydrogen peroxide + 2 Glutathione <=> Glutathione disulfide + 2 H2O (R00274, EC 1.11.1.9). Catalysed by glutathione peroxidase: gpx (CD241_1837).
Cys-Gly => Glycine + L-Cysteine. Cys-Gly + H2O <=> L-Cysteine + Glycine (R00899, EC 3.4.11.1, 3.4.11.2). Catalysed by leucyl aminopeptidase: pepB (CD241_1572); aminopeptidase N: pepN (CD241_1730).
R-S-Cysteinylglycine => S-Substituted L-cysteine + Glycine. R-S-Cysteinylglycine + H2O <=> S-Substituted L-cysteine + Glycine (R04951, EC 3.4.11.1, 3.4.11.2). Catalysed by leucyl aminopeptidase: pepB; aminopeptidase N: pepN.
NADP+ => NADPH. Isocitrate + NADP+ <=> 2-Oxoglutarate + CO2 + NADPH + H+ (R00267, EC 1.1.1.42). Catalysed by isocitrate dehydrogenase: icd (CD241_0570).
NADP+ => NADPH. 6-Phospho-D-gluconate + NADP+ <=> D-Ribulose 5-phosphate + CO2 + NADPH + H+ (R01528, EC 1.1.1.44). Catalysed by 6-phosphogluconate dehydrogenase: gnd (CD241_1143).
NADP+ => NADPH. beta-D-Glucose 6-phosphate + NADP+ <=> D-Glucono-1,5-lactone 6-phosphate + NADPH + H+ (R02736, EC 1.1.1.363, 1.1.1.49). Catalysed by glucose-6-phosphate 1-dehydrogenase: zwf (CD241_1234).

[Compounds on the reference map, across all species]
NADPH; NADP+; Acetyl-CoA; L-Glutamate; Glycine; Glutathione; Ascorbate; L-Ornithine; L-Cysteine; Glutathione disulfide; Putrescine; L-Amino acid; Spermidine; gamma-L-Glutamyl-L-cysteine; Spermine; RX; Cys-Gly; Cadaverine; 5-Oxoproline; Trypanothione; R-S-Glutathione; Trypanothione disulfide; Bis-gamma-glutamylcystine; (5-L-Glutamyl)-L-amino acid; Dehydroascorbate; S-Substituted L-cysteine; S-Substituted N-acetyl-L-cysteine; R-S-Cysteinylglycine; Glutathionylspermidine; Glutathionylspermine; Bis(glutathionyl)spermine; Bis(glutathionyl)spermine disulfide; Aminopropylcadaverine; Glutathionylaminopropylcadaverine; Homotrypanothione; Homotrypanothione disulfide; Tryparedoxin; Tryparedoxin disulfide

[Related pathways]
Arginine biosynthesis; Alanine, aspartate and glutamate metabolism; Cysteine and methionine metabolism; Taurine and hypotaurine metabolism; Cyanoamino acid metabolism
